Cardiolipin Biosynthesis CL(8:0/15:0/i-15:0/i-17:0) (SMP0311006)

Organism: Mus musculus
Category: Metabolite Pathway / Metabolic

Summary
Cardiolipin (CL) is an important component of the inner mitochondrial membrane where it constitutes about 20% of the total lipid composition. It is essential for the optimal function of numerous enzymes that are involved in mitochondrial energy metabolism (Wikipedia). Cardiolipin biosynthesis occurs mainly in the mitochondria, but there also exists an alternative synthesis route for CDP-diacylglycerol that takes place in the endoplasmic reticulum. This second route may supplement this pathway. All membrane-localized enzymes are coloured dark green in the image. First, dihydroxyacetone phosphate (or glycerone phosphate) from glycolysis is used by the cytosolic enzyme glycerol-3-phosphate dehydrogenase [NAD(+)] to synthesize sn-glycerol 3-phosphate. Second, the mitochondrial outer membrane enzyme glycerol-3-phosphate acyltransferase esterifies an acyl-group to the sn-1 position of sn-glycerol 3-phosphate to form 1-acyl-sn-glycerol 3-phosphate (lysophosphatidic acid or LPA). Third, the enzyme 1-acyl-sn-glycerol-3-phosphate acyltransferase converts LPA into phosphatidic acid (PA or 1,2-diacyl-sn-glycerol 3-phosphate) by esterifying an acyl-group to the sn-2 position of the glycerol backbone. PA is then transferred to the inner mitochondrial membrane to continue cardiolipin synthesis. Fourth, magnesium-dependent phosphatidate cytidylyltransferase catalyzes the conversion of PA into CDP-diacylglycerol. Fifth, CDP-diacylglycerol--glycerol-3-phosphate 3-phosphatidyltransferase synthesizes phosphatidylglycerophosphate (PGP). Sixth, phosphatidylglycerophosphatase and protein-tyrosine phosphatase dephosphorylates PGP to form phosphatidylglycerol (PG). Last, cardiolipin synthase catalyzes the synthesis of cardiolipin by transferring a phosphatidyl group from a second CDP-diacylglycerol to PG. It requires a divalent metal cation cofactor.

Reactions among these elements
1. Dihydroxyacetone phosphate + NADH => Glycerol 3-phosphate + NAD; catalysed by Glycerol-3-phosphate dehydrogenase [NAD(+)], cytoplasmic (Gpd1)
2. Octanoyl-CoA + Glycerol 3-phosphate => Coenzyme A + LysoPA(8:0/0:0); catalysed by Glycerol-3-phosphate acyltransferase (Gpam)
3. LysoPA(8:0/0:0) + Pentadecanoyl-CoA => Coenzyme A + PA(8:0/15:0); catalysed by 1-Acyl-sn-glycerol-3-phosphate acyltransferase epsilon

Proteins
Glycerol-3-phosphate dehydrogenase [NAD(+)], cytoplasmic (Gpd1, P13707); Glycerol-3-phosphate dehydrogenase [NAD(+)], cytoplasmic (Gpd1, Q5DTS5); 1-Acyl-sn-glycerol-3-phosphate acyltransferase epsilon (Agpat5, Q9D1E8); 1-acyl-sn-glycerol-3-phosphate acyltransferase epsilon (Agpat5, Q8CGN6); Phosphatidate cytidylyltransferase 2 (Cds2, Q99L43); Phosphatidate cytidylyltransferase 2 (Cds2, Q6NSU1); CDP-diacylglycerol--glycerol-3-phosphate 3-phosphatidyltransferase, mitochondrial (Pgs1, Q8BHF7); CDP-diacylglycerol--glycerol-3-phosphate 3-phosphatidyltransferase, mitochondrial (Pgs1, Q8R4R7); Phosphatidylglycerophosphatase and protein-tyrosine phosphatase 1 (Ptpmt1, Q66GT5); Phosphatidylglycerophosphatase and protein-tyrosine phosphatase 1 (Ptpmt1, Q9D622); Glycerol-3-phosphate acyltransferase; Cardiolipin synthase

Genes in the diagram
Gpam, Crls1

Metabolites
CDP-DG(i-15:0/i-17:0); Coenzyme A; Cytidine monophosphate; Cytidine triphosphate; Dihydroxyacetone phosphate; Glycerol 3-phosphate; Hydrogen Ion; LysoPA(8:0/0:0); NAD; NADH; Octanoyl-CoA; PA(8:0/15:0); Pentadecanoyl-CoA; PG(16:0/16:0); Phosphate; Pyrophosphate; Water

References
PMID 3027100, PMID 3755721, PMID 3015943, PMID 1721057, PMID 16682971, PMID 16141072